De Novo Triacylglycerol Biosynthesis TG(i-24:0/i-12:0/19:0) (SMP0042980, PW043884)

Organism: Homo sapiens
Category: Metabolic

Steps
1. NADH + Dihydroxyacetone phosphate + Hydrogen Ion => NAD + Glycerol 3-phosphate; enzyme: Glycerol-3-phosphate dehydrogenase [NAD(+)], cytoplasmic (GPD1)
2. Isotetracosanoyl-CoA + Glycerol 3-phosphate => Coenzyme A + LPA(i-24:0/0:0); enzyme: Glycerol-3-phosphate acyltransferase 1, mitochondrial (GPAM)
3. Isododecanoyl-CoA + LPA(i-24:0/0:0) => Coenzyme A + PA(i-24:0/i-12:0); enzyme: 1-acyl-sn-glycerol-3-phosphate acyltransferase alpha (AGPAT1)
4. Water + PA(i-24:0/i-12:0) => Phosphate + DG(i-24:0/i-12:0/0:0); enzyme: Phosphatidate phosphatase LPIN1 (LPIN1)
5. Nonadecanoyl-CoA + DG(i-24:0/i-12:0/0:0) => Coenzyme A + TG(i-24:0/i-12:0/19:0); enzyme: Diacylglycerol O-acyltransferase 1 (DGAT1)

Linked pathways
Glycolysis via Dihydroxyacetone phosphate

Proteins
Glycerol-3-phosphate acyltransferase 1, mitochondrial (GPAM, Q9HCL2); Glycerol-3-phosphate dehydrogenase [NAD(+)], cytoplasmic (GPD1, P21695); 1-acyl-sn-glycerol-3-phosphate acyltransferase alpha (AGPAT1, Q99943); Diacylglycerol O-acyltransferase 1 (DGAT1, O75907); Phosphatidate phosphatase LPIN1 (LPIN1, Q14693)

Metabolites
Coenzyme A; DG(i-24:0/i-12:0/0:0); Dihydroxyacetone phosphate; Glycerol 3-phosphate; Hydrogen Ion; Isododecanoyl-CoA; Isotetracosanoyl-CoA; LPA(i-24:0/0:0); NAD; NADH; Nonadecanoyl-CoA; PA(i-24:0/i-12:0); Phosphate; TG(i-24:0/i-12:0/19:0); Water

Description
A triglyceride (TG, triacylglycerol, TAG, or triacylglyceride) is an ester derived from glycerol and three fatty acids. Triglycerides are the main constituents of body fat in humans and other animals, as well as vegetable fat. They are also present in the blood to enable the bidirectional transference of adipose fat and blood glucose from the liver, and are a major component of human skin oils. (Wikipedia) De novo biosynthesis of triglycerides is also known as the phosphatidic acid pathway, and it is mainly associated with the liver and adipose tissue. All membrane-localized enzymes are coloured dark green in the image. First, dihydroxyacetone phosphate (or glycerone phosphate) from glycolysis is used by the cytosolic enzyme glycerol-3-phosphate dehydrogenase [NAD(+)] to synthesize sn-glycerol 3-phosphate. Second, the mitochondrial outer membrane enzyme glycerol-3-phosphate acyltransferase esterifies an acyl-group to the sn-1 position of sn-glycerol 3-phosphate to form 1-acyl-sn-glycerol 3-phosphate (lysophosphatidic acid or LPA). The next three steps are localized to the endoplasmic reticulum membrane. The enzyme 1-acyl-sn-glycerol-3-phosphate acyltransferase converts LPA into phosphatidic acid (1,2-diacyl-sn-glycerol 3-phosphate) by esterifying an acyl-group to the sn-2 position of the glycerol backbone. Next, magnesium-dependent phosphatidate phosphatase catalyzes the conversion of phosphatidic acid into diacylglycerol. Last, the enzyme diacylglycerol O-acyltransferase synthesizes triacylglycerol from diacylglycerol and a fatty acyl-CoA.

References
PMID 18238778, PMID 21873652, PMID 16214399, PMID 8944226, PMID 24549054, PMID 7772607, PMID 14702039, PMID 17974005